Cardiolipin Biosynthesis CL(11:0/a-13:0/20:0/a-21:0) (SMP0185811)

Organism: Homo sapiens
Category: Metabolite Pathway / Metabolic

Summary:
Cardiolipin (CL) is an important component of the inner mitochondrial membrane where it constitutes about 20% of the total lipid composition. It is essential for the optimal function of numerous enzymes that are involved in mitochondrial energy metabolism (Wikipedia). Cardiolipin biosynthesis occurs mainly in the mitochondria, but there also exists an alternative synthesis route for CDP-diacylglycerol that takes place in the endoplasmic reticulum. This second route may supplement this pathway. All membrane-localized enzymes are coloured dark green in the image. First, dihydroxyacetone phosphate (or glycerone phosphate) from glycolysis is used by the cytosolic enzyme glycerol-3-phosphate dehydrogenase [NAD(+)] to synthesize sn-glycerol 3-phosphate. Second, the mitochondrial outer membrane enzyme glycerol-3-phosphate acyltransferase esterifies an acyl-group to the sn-1 position of sn-glycerol 3-phosphate to form 1-acyl-sn-glycerol 3-phosphate (lysophosphatidic acid or LPA). Third, the enzyme 1-acyl-sn-glycerol-3-phosphate acyltransferase converts LPA into phosphatidic acid (PA or 1,2-diacyl-sn-glycerol 3-phosphate) by esterifying an acyl-group to the sn-2 position of the glycerol backbone. PA is then transferred to the inner mitochondrial membrane to continue cardiolipin synthesis. Fourth, magnesium-dependent phosphatidate cytidylyltransferase catalyzes the conversion of PA into CDP-diacylglycerol. Fifth, CDP-diacylglycerol--glycerol-3-phosphate 3-phosphatidyltransferase synthesizes phosphatidylglycerophosphate (PGP). Sixth, phosphatidylglycerophosphatase and protein-tyrosine phosphatase dephosphorylates PGP to form phosphatidylglycerol (PG). Last, cardiolipin synthase catalyzes the synthesis of cardiolipin by transferring a phosphatidyl group from a second CDP-diacylglycerol to PG. It requires a divalent metal cation cofactor.

References:
PMID 16678169, PMID 21173190, PMID 22409430, PMID 16460752, PMID 24549054, PMID 7772607, PMID 14702039, PMID 17974005